One subsystem of AGORA2 Helicobacter pylori Hp H 23, a genome-scale metabolic model of Helicobacter pylori Hp H 23, version 2.01: 11 reactions and 10 genes.
Reactions are grouped by the subsystem they have in other AGORA2 strains.

- apoprotein + Coenzyme A → acyl carrier protein + proton + adenosine 3,5-bismonophosphate(4-) in the cytoplasm. acyl-carrier protein synthase (EC 2.7.8.7), encoded by AYS70_RS03615.
- 3-methyl-2-oxobutanoate + Water + 5,10-Methylenetetrahydrofolate → 2-Dehydropantoate + 5,6,7,8-Tetrahydrofolate in the cytoplasm. 3-methyl-2-oxobutanoate hydroxymethyltransferase (EC 2.1.2.11), encoded by 992068.3.994.peg.
- 2-Dehydropantoate + proton + Nicotinamide adenine dinucleotide phosphate - reduced ⇌ Nicotinamide adenine dinucleotide phosphate + (R)-Pantoate in the cytoplasm. 2 dehydropantoate 2 reductase (EC 1.1.1.169), encoded by AYS70_RS02550 or WP_001207807.1.
- beta-alanine + ATP + (R)-Pantoate → AMP + proton + (R)-Pantothenate + Diphosphate in the cytoplasm. pantothenate synthase (EC 6.3.2.1), encoded by 992068.3.194.peg.
- ATP + (R)-Pantothenate → D-4-Phosphopantothenate + ADP + proton in the cytoplasm. Pantothenate Kinase (EC 2.7.1.33), encoded by 992068.3.809_9.peg.
- D-4-Phosphopantothenate + ATP + L-cysteine → N-((R)-4-Phosphopantothenoyl)-L-cysteine + AMP + proton + Diphosphate in the cytoplasm. Phosphopantothenate-Cysteine Ligase (EC 6.3.2.-, 6.3.2.5), encoded by AYS70_RS03785.
- N-((R)-4-Phosphopantothenoyl)-L-cysteine + proton → Carbon dioxide + Pantetheine 4-phosphate in the cytoplasm. Phosphopantothenoylcysteine Decarboxylase (EC 4.1.1.36), encoded by 992068.3.791.peg.
- ATP + proton + Pantetheine 4-phosphate → Dephospho-CoA + Diphosphate in the cytoplasm. Phosphopantetheine Adenylyltransferase (Ec 2.7.7.3), encoded by 992068.3.40_15.peg.
- ATP + Dephospho-CoA → ADP + Coenzyme A + proton in the cytoplasm. Dephospho Coenzyme A Kinase (EC 2.7.1.24), encoded by 992068.3.782_12.peg.
- ATP + pantetheine ⇌ ADP + proton + Pantetheine 4-phosphate in the cytoplasm. ATP:Pantothenate 4-Phosphotransferase (EC 2.7.1.33), encoded by 992068.3.809_9.peg.
- D-4-Phosphopantothenate + CTP + L-cysteine → N-((R)-4-Phosphopantothenoyl)-L-cysteine + CMP + proton + Diphosphate in the cytoplasm. (R)-4-Phosphopantothenate:L-Cysteine Ligase Ec:6.3.2.5, encoded by 992068.3.791.peg.

Subsystem: CoA synthesis